Cardiolipin Biosynthesis CL(i-13:0/i-24:0/a-21:0/a-21:0) (SMP0060578, PW061528)

Organism: Homo sapiens
Category: Disease

Reactions and transport:
1. NADH + Dihydroxyacetone phosphate + Hydrogen Ion => NAD + Glycerol 3-phosphate; catalyst: Glycerol-3-phosphate dehydrogenase [NAD(+)], cytoplasmic (GPD1)
2. Isotridecanoyl-CoA + Glycerol 3-phosphate => Coenzyme A + LPA(i-13:0/0:0); catalyst: Glycerol-3-phosphate acyltransferase 1, mitochondrial (GPAM)
3. Isotetracosanoyl-CoA + LPA(i-13:0/0:0) => Coenzyme A + PA(i-13:0/i-24:0); catalyst: 1-acyl-sn-glycerol-3-phosphate acyltransferase epsilon (AGPAT5)
4. Cytidine triphosphate + PA(i-13:0/i-24:0) => CDP-DG(i-13:0/i-24:0) + Pyrophosphate; catalyst: Phosphatidate cytidylyltransferase 2 (CDS2); EC 2.7.7.41
5. CDP-DG(i-13:0/i-24:0) + Glycerol 3-phosphate => Cytidine monophosphate + PGP(i-13:0/i-24:0); catalyst: CDP-diacylglycerol--glycerol-3-phosphate 3-phosphatidyltransferase, mitochondrial (PGS1); EC 2.7.8.5
6. Water + PGP(i-13:0/i-24:0) => PG(i-13:0/i-24:0) + Phosphate; catalyst: Phosphatidylglycerophosphatase and protein-tyrosine phosphatase 1 (PTPMT1)
7. CDP-DG(a-21:0/a-21:0) + PG(i-13:0/i-24:0) => Cytidine monophosphate + CL(i-13:0/i-24:0/a-21:0/a-21:0); catalyst: Cardiolipin synthase (CRLS1)

Linked pathways:
Glycolysis via Dihydroxyacetone phosphate

Proteins:
Phosphatidate cytidylyltransferase 2 (CDS2, O95674); Cardiolipin synthase (CRLS1, Q9UJA2); CDP-diacylglycerol--glycerol-3-phosphate 3-phosphatidyltransferase, mitochondrial (PGS1, Q32NB8); Glycerol-3-phosphate acyltransferase 1, mitochondrial (GPAM, Q9HCL2); Glycerol-3-phosphate dehydrogenase [NAD(+)], cytoplasmic (GPD1, P21695); Phosphatidylglycerophosphatase and protein-tyrosine phosphatase 1 (PTPMT1, Q8WUK0); 1-acyl-sn-glycerol-3-phosphate acyltransferase epsilon (AGPAT5, Q9NUQ2)

Metabolites:
CDP-DG(a-21:0/a-21:0); CDP-DG(i-13:0/i-24:0); CL(i-13:0/i-24:0/a-21:0/a-21:0); Coenzyme A; Cytidine monophosphate; Cytidine triphosphate; Dihydroxyacetone phosphate; Glycerol 3-phosphate; Hydrogen Ion; Isotetracosanoyl-CoA; Isotridecanoyl-CoA; LPA(i-13:0/0:0); NAD; NADH; PA(i-13:0/i-24:0); PG(i-13:0/i-24:0); PGP(i-13:0/i-24:0); Phosphate; Pyrophosphate; Water

Description:
Cardiolipin (CL) is an important component of the inner mitochondrial membrane where it constitutes about 20% of the total lipid composition. It is essential for the optimal function of numerous enzymes that are involved in mitochondrial energy metabolism. (Wikipedia) Cardiolipin biosynthesis occurs mainly in the mitochondria, but there also exists an alternative synthesis route for CDP-diacylglycerol that takes place in the endoplasmic reticulum. This second route may supplement this pathway. All membrane-localized enzymes are coloured dark green in the image. First, dihydroxyacetone phosphate (or glycerone phosphate) from glycolysis is used by the cytosolic enzyme glycerol-3-phosphate dehydrogenase [NAD(+)] to synthesize sn-glycerol 3-phosphate. Second, the mitochondrial outer membrane enzyme glycerol-3-phosphate acyltransferase esterifies an acyl-group to the sn-1 position of sn-glycerol 3-phosphate to form 1-acyl-sn-glycerol 3-phosphate (lysophosphatidic acid or LPA). Third, the enzyme 1-acyl-sn-glycerol-3-phosphate acyltransferase converts LPA into phosphatidic acid (PA or 1,2-diacyl-sn-glycerol 3-phosphate) by esterifying an acyl-group to the sn-2 position of the glycerol backbone. PA is then transferred to the inner mitochondrial membrane to continue cardiolipin synthesis. Fourth, magnesium-dependent phosphatidate cytidylyltransferase catalyzes the conversion of PA into CDP-diacylglycerol. Fifth, CDP-diacylglycerol--glycerol-3-phosphate 3-phosphatidyltransferase synthesizes phosphatidylglycerophosphate (PGP). Sixth, phosphatidylglycerophosphatase and protein-tyrosine phosphatase dephosphorylates PGP to form phosphatidylglycerol (PG). Last, cardiolipin synthase catalyzes the synthesis of cardiolipin by transferring a phosphatidyl group from a second CDP-diacylglycerol to PG. It requires a divalent metal cation cofactor. Newly synthesized cardiolipins undergo remodeling, a process carried out by the enzyme tafazzin. A mutated tafazzin gene disrupts this post-synthetic remodeling and causes Barth syndrome (BTHS), an X-linked human disease (PMID: 16973164). BTHS patients seem to lack acyl specificity and consequently, many potential cardiolipin species can exist (PMID: 16226238).

References:
PMID 16678169, PMID 21173190, PMID 22409430, PMID 18238778, PMID 16460752, PMID 24549054, PMID 7772607, PMID 14702039, PMID 17974005